# Thiamine metabolism - Lactococcus lactis AI06
KEGG pathway llj00730
Organism: Lactococcus lactis AI06 (Prokaryotes > Bacteria > Bacilli > Lactococcus)
Genes are placed on KEGG's reference pathway by orthology. The organism may not use every step.
Class: Metabolism > Metabolism of cofactors and vitamins

[Thiamine salvage pathway, HMP/HET => TMP (module M00899, complete in this genome)]
(1) 5-(2-Hydroxyethyl)-4-methylthiazole => 4-Methyl-5-(2-phosphooxyethyl)thiazole. ATP + 5-(2-Hydroxyethyl)-4-methylthiazole <=> ADP + 4-Methyl-5-(2-phosphooxyethyl)thiazole (R04448, EC 2.7.1.50). Catalysed by hydroxyethylthiazole kinase: thiM (LG36_1137).
(2) New starting compound: 4-Amino-5-hydroxymethyl-2-methylpyrimidine => 4-Amino-2-methyl-5-(phosphooxymethyl)pyrimidine. ATP + 4-Amino-5-hydroxymethyl-2-methylpyrimidine <=> ADP + 4-Amino-2-methyl-5-(phosphooxymethyl)pyrimidine (R03471, EC 2.7.1.49). Catalysed by hydroxymethylpyrimidine/phosphomethylpyrimidine kinase: thiD1 (LG36_1138).
(3) 4-Amino-2-methyl-5-(phosphooxymethyl)pyrimidine => 4-Amino-5-hydroxymethyl-2-methylpyrimidine diphosphate. ATP + 4-Amino-2-methyl-5-(phosphooxymethyl)pyrimidine <=> ADP + 4-Amino-5-hydroxymethyl-2-methylpyrimidine diphosphate (R04509, EC 2.7.4.7). Catalysed by hydroxymethylpyrimidine/phosphomethylpyrimidine kinase: thiD1.
(4) 4-Amino-5-hydroxymethyl-2-methylpyrimidine diphosphate + 4-Methyl-5-(2-phosphooxyethyl)thiazole => Thiamin monophosphate. 4-Amino-5-hydroxymethyl-2-methylpyrimidine diphosphate + 4-Methyl-5-(2-phosphooxyethyl)thiazole <=> Diphosphate + Thiamin monophosphate (R03223, EC 2.5.1.3). Catalysed by thiamine-phosphate pyrophosphorylase: thiE (LG36_1139).

[Further reactions]
- Adenylyl-[sulfur-carrier protein] => Thiocarboxy-[sulfur-carrier protein]. [Enzyme]-S-sulfanylcysteine + Adenylyl-[sulfur-carrier protein] + Reduced acceptor <=> AMP + Thiocarboxy-[sulfur-carrier protein] + [Enzyme]-cysteine + Acceptor (R07461, EC 2.8.1.4). Catalysed by tRNA uracil 4-sulfurtransferase: LG36_0378.
- 4-Amino-5-hydroxymethyl-2-methylpyrimidine diphosphate + 2-(2-Carboxy-4-methylthiazol-5-yl)ethyl phosphate => Thiamin monophosphate. 4-Amino-5-hydroxymethyl-2-methylpyrimidine diphosphate + 2-(2-Carboxy-4-methylthiazol-5-yl)ethyl phosphate <=> Thiamin monophosphate + Diphosphate + CO2 (R10712, EC 2.5.1.3). Catalysed by thiamine-phosphate pyrophosphorylase: thiE.
- Thiamin monophosphate => Thiamine. Thiamin monophosphate + H2O <=> Thiamine + Orthophosphate (R02135, EC 3.1.3.100). Catalysed by ribosome biogenesis GTPase / thiamine phosphate phosphatase: rsgA (LG36_1884).
- Thiamine => Thiamin diphosphate. ATP + Thiamine <=> AMP + Thiamin diphosphate (R00619, EC 2.7.6.2). Catalysed by thiamine pyrophosphokinase: tpk (LG36_1781).
- Thiamin diphosphate => Thiamin monophosphate. Thiamin diphosphate + H2O <=> Thiamin monophosphate + Orthophosphate (R00615, EC 3.6.1.-). Catalysed by ribosome biogenesis GTPase / thiamine phosphate phosphatase: rsgA.
- Thiamin diphosphate => Thiamin triphosphate. Thiamin diphosphate + ADP <=> Thiamin triphosphate + AMP (R11319, EC 2.7.4.3). Catalysed by adenylate kinase: adk (LG36_2019).
- Thiamine => 4-Amino-5-hydroxymethyl-2-methylpyrimidine + 5-(2-Hydroxyethyl)-4-methylthiazole. Thiamine + H2O <=> 4-Amino-5-hydroxymethyl-2-methylpyrimidine + 5-(2-Hydroxyethyl)-4-methylthiazole + H+ (R02133, EC 3.5.99.2). Catalysed by thiaminase (transcriptional activator TenA): tenA (LG36_1734).
- 4-Amino-5-aminomethyl-2-methylpyrimidine => 4-Amino-5-hydroxymethyl-2-methylpyrimidine. 4-Amino-5-aminomethyl-2-methylpyrimidine + H2O <=> 4-Amino-5-hydroxymethyl-2-methylpyrimidine + Ammonia (R09993, EC 3.5.99.2). Catalysed by thiaminase (transcriptional activator TenA): tenA.
- D-Glyceraldehyde 3-phosphate + Pyruvate => 1-Deoxy-D-xylulose 5-phosphate. Pyruvate + D-Glyceraldehyde 3-phosphate <=> 1-Deoxy-D-xylulose 5-phosphate + CO2 (R05636, EC 2.2.1.7). Catalysed by 1-deoxy-D-xylulose-5-phosphate synthase: dxsB (LG36_1623).
- [Enzyme]-cysteine + L-Cysteine => [Enzyme]-S-sulfanylcysteine. [Enzyme]-cysteine + L-Cysteine <=> [Enzyme]-S-sulfanylcysteine + L-Alanine (R07460, EC 2.8.1.7). Catalysed by cysteine desulfurase: nifS (LG36_1815), nifZ (LG36_0462).

[Modules complete in this genome]
- Thiamine salvage pathway, HMP/HET => TMP (M00899)
